Cardiolipin Biosynthesis CL(16:0/i-16:0/i-18:0/21:0) (SMP0208683)

Organism: Homo sapiens
Category: Metabolite Pathway / Metabolic

Summary:
Cardiolipin (CL) is an important component of the inner mitochondrial membrane where it constitutes about 20% of the total lipid composition. It is essential for the optimal function of numerous enzymes that are involved in mitochondrial energy metabolism (Wikipedia). Cardiolipin biosynthesis occurs mainly in the mitochondria, but there also exists an alternative synthesis route for CDP-diacylglycerol that takes place in the endoplasmic reticulum. This second route may supplement this pathway. All membrane-localized enzymes are coloured dark green in the image. First, dihydroxyacetone phosphate (or glycerone phosphate) from glycolysis is used by the cytosolic enzyme glycerol-3-phosphate dehydrogenase [NAD(+)] to synthesize sn-glycerol 3-phosphate. Second, the mitochondrial outer membrane enzyme glycerol-3-phosphate acyltransferase esterifies an acyl-group to the sn-1 position of sn-glycerol 3-phosphate to form 1-acyl-sn-glycerol 3-phosphate (lysophosphatidic acid or LPA). Third, the enzyme 1-acyl-sn-glycerol-3-phosphate acyltransferase converts LPA into phosphatidic acid (PA or 1,2-diacyl-sn-glycerol 3-phosphate) by esterifying an acyl-group to the sn-2 position of the glycerol backbone. PA is then transferred to the inner mitochondrial membrane to continue cardiolipin synthesis. Fourth, magnesium-dependent phosphatidate cytidylyltransferase catalyzes the conversion of PA into CDP-diacylglycerol. Fifth, CDP-diacylglycerol--glycerol-3-phosphate 3-phosphatidyltransferase synthesizes phosphatidylglycerophosphate (PGP). Sixth, phosphatidylglycerophosphatase and protein-tyrosine phosphatase dephosphorylates PGP to form phosphatidylglycerol (PG). Last, cardiolipin synthase catalyzes the synthesis of cardiolipin by transferring a phosphatidyl group from a second CDP-diacylglycerol to PG. It requires a divalent metal cation cofactor.

References:
PMID 16678169, PMID 21173190, PMID 22409430, PMID 16460752, PMID 24549054, PMID 7772607, PMID 14702039, PMID 17974005